A KEGG organism pathway
Organism: Enterobacter sp. LU1 (Prokaryotes > Bacteria > Enterobacteria > Enterobacter)
Projected from a reference pathway through KEGG orthologs, so not all of it need apply to this organism.
Only part of this genome's gene assignments is listed here.

Genes
  ligB (FZF21_09435): DNA ligase (NAD+) [K01972; EC 6.5.1.2]
  ligA (FZF21_17080): DNA ligase (NAD+) [K01972; EC 6.5.1.2]
  FZF21_04560: AAA family ATPase [K02314; EC 5.6.2.3]
  dnaG (FZF21_13475): DNA primase [K02316; EC 2.7.7.101]
  polA (FZF21_10315): DNA polymerase I [K02335; EC 2.7.7.7]
  dnaE (FZF21_05880): DNA polymerase III subunit alpha [K02337; EC 2.7.7.7]
  dnaN (FZF21_10020): DNA polymerase III subunit beta [K02338; EC 2.7.7.7]
  holB (FZF21_01505): DNA polymerase III subunit delta' [K02341; EC 2.7.7.7]
  dnaQ (FZF21_05720): DNA polymerase III subunit epsilon [K02342; EC 2.7.7.7]
  dnaX (FZF21_04910): DNA polymerase III subunit gamma/tau [K02343; EC 2.7.7.7]
  ssb1 (FZF21_08400): single-strand DNA-binding protein [K03111]
  rnhA (FZF21_05725): ribonuclease HI [K03469; EC 3.1.26.4]
  rnhB (FZF21_05885): ribonuclease HII [K03470; EC 3.1.26.4]

The pathway described above: DNA replication - Enterobacter sp. LU1
KEGG pathway entl03030
Class: Genetic Information Processing > Replication and repair
